One subsystem of bin10.mdl (vicru93/Community-scale-metabolic-modelling-in-AD), a genome-scale metabolic model of an organism or community that the file does not name: 9 reactions and 15 genes.
The model file names no subsystems; reactions are grouped by the subsystem or pathway that their identifiers have in BiGG, VMH, KEGG or MetaCyc, so a group may be only a fragment of its pathway.

1. 1-Deoxy-D-xylulose-5-phosphate isomeroreductase, EC 1.1.1.267
   NADP + 2-C-methyl-D-erythritol4-phosphate ⇌ NADPH + H+ + 1-deoxy-D-xylulose5-phosphate  (cytosol)
   Genes: bin10.fa_assembly.RAST.CDS.24_mRNA and bin10.fa_assembly.RAST.CDS.24
   Rhea 13720; KEGG R05688; MetaNetX MNXR97830

2. 1-hydroxy-2-methyl-2-(E)-butenyl 4-diphosphate reductase (dmpp), EC 1.17.1.2
   NADH + H+ + 1-Hydroxy-2-methyl-2-butenyl 4-diphosphate → H2O + NAD + DMAPP  (cytosol)
   Genes: bin10.fa_assembly.RAST.CDS.69
   Rhea 24827, 24828; KEGG R08210; MetaNetX MNXR97524, MNXR111778

3. Dimethylallyl-diphosphate:isopentenyl-diphosphate, EC 2.5.1.1
   Isopentenyldiphosphate + DMAPP → PPi + H+ + Geranyldiphosphate  (cytosol)
   Rhea 22411; KEGG R01658; MetaNetX MNXR97512

4. Geranyl-diphosphate:isopentenyl-diphosphate geranyltrans-transferase, EC 2.5.1.10
   Isopentenyldiphosphate + Geranyldiphosphate → PPi + H+ + Farnesyldiphosphate  (cytosol)
   Genes: bin10.fa_assembly.RAST.CDS.708 and bin10.fa_assembly.RAST.CDS.708_mRNA
   Rhea 19364; KEGG R02003; MetaNetX MNXR99634

5. (2E,6E)-farnesyl-diphosphate:isopentenyl-diphosphate farnesyltranstransferase (adding 4 isopentenyl units), EC 2.5.1.30
   4 Isopentenyldiphosphate + Farnesyldiphosphate → 4 PPi + 4 H+ + all-trans-Heptaprenyl diphosphate  (cytosol)
   Genes: bin10.fa_assembly.RAST.CDS.430 and bin10.fa_assembly.RAST.CDS.430_mRNA
   Rhea 27797, 20837; KEGG R09247; MetaNetX MNXR112684

6. CTP: 2-C-Methyl-D-erythritol 4-phosphate cytidylyltransferase, EC 2.7.7.60
   CTP + 2-C-methyl-D-erythritol4-phosphate → PPi + 4--cytidine5-diphospho-2-C-methyl-D-erythritol  (cytosol)
   Genes: bin10.fa_assembly.RAST.CDS.186_mRNA and bin10.fa_assembly.RAST.CDS.1983_mRNA and bin10.fa_assembly.RAST.CDS.186 and bin10.fa_assembly.RAST.CDS.1983
   Rhea 13432; KEGG R05633; MetaNetX MNXR96807

7. ATP:4-(Cytidine 5'-diphospho)-2-C-methyl-D-erythritol 2-phosphotransferase, EC 2.7.1.148
   ATP + 4--cytidine5-diphospho-2-C-methyl-D-erythritol → ADP + H+ + 2-phospho-4--cytidine5-diphospho-2-C-methyl-D-erythritol  (cytosol)
   Genes: bin10.fa_assembly.RAST.CDS.739 and bin10.fa_assembly.RAST.CDS.739_mRNA
   Rhea 18440, 18438; KEGG R05634; MetaNetX MNXR96558

8. 2-Phospho-4-(cytidine 5'-diphospho)-2-C-methyl-D-erythritol CMP-lyase (cyclizing), EC 4.6.1.12
   2-phospho-4--cytidine5-diphospho-2-C-methyl-D-erythritol ⇌ CMP + 2-C-methyl-D-erythritol2-4-cyclodiphosphate  (cytosol)
   Genes: bin10.fa_assembly.RAST.CDS.1804 and bin10.fa_assembly.RAST.CDS.1804_mRNA
   Rhea 23867, 23865; KEGG R05637; MetaNetX MNXR101424

9. isopentenyl-diphosphate:NAD(P)+ oxidoreductase, EC 1.17.1.2
   NADPH + H+ + 1-Hydroxy-2-methyl-2-butenyl 4-diphosphate → H2O + NADP + Isopentenyldiphosphate  (cytosol)
   Genes: bin10.fa_assembly.RAST.CDS.69
   Rhea 24491; KEGG R05884; MetaNetX MNXR109914, MNXR100810

Subsystem: Terpenoid backbone biosynthesis